Metabolic pathways - Intestinibaculum porci (part 3 of 5)
KEGG pathway ebm01100
Organism: Intestinibaculum porci (Prokaryotes > Bacteria > other Bacillota > Intestinibaculum)
Derived from the reference map by orthology, which does not show that the pathway is active here.
Only part of this genome's gene assignments is listed here.

## Pentose phosphate pathway (Pentose phosphate cycle) (module M00004, partly present)
Step 7: Sedoheptulose 7-phosphate + D-Glyceraldehyde 3-phosphate <=> D-Erythrose 4-phosphate + D-Fructose 6-phosphate. Reaction R08575.
Step 8: D-Erythrose 4-phosphate + D-Xylulose 5-phosphate <=> D-Fructose 6-phosphate + D-Glyceraldehyde 3-phosphate. Reaction R01067 (SG0102_03740, tktA), as in step 7 of module M00165.
Step 9: D-Fructose 6-phosphate <=> alpha-D-Glucose 6-phosphate. Reaction R13199 (pgi), as in step 2 of module M00001.
Step 10: alpha-D-Glucose 6-phosphate <=> beta-D-Glucose 6-phosphate (R02739, EC 5.3.1.9). Catalysed by glucose-6-phosphate isomerase: pgi.

## Shikimate pathway, phosphoenolpyruvate + erythrose-4P => chorismate (module M00022, partly present)
Step 1: Phosphoenolpyruvate + D-Erythrose 4-phosphate <=> 2-Dehydro-3-deoxy-D-arabino-heptonate 7-phosphate. Phosphoenolpyruvate + D-Erythrose 4-phosphate + H2O <=> 2-Dehydro-3-deoxy-D-arabino-heptonate 7-phosphate + Orthophosphate (R01826, EC 2.5.1.54). Catalysed by 3-deoxy-7-phosphoheptulonate synthase: SG0102_08910.
Step 2: 2-Dehydro-3-deoxy-D-arabino-heptonate 7-phosphate <=> 3-Dehydroquinate. 2-Dehydro-3-deoxy-D-arabino-heptonate 7-phosphate <=> 3-Dehydroquinate + Orthophosphate (R03083, EC 4.2.3.4). Catalysed by 3-dehydroquinate synthase: aroB (SG0102_11790).
Step 3: 3-Dehydroquinate <=> 3-Dehydroshikimate. 3-Dehydroquinate <=> 3-Dehydroshikimate + H2O (R03084, EC 4.2.1.10). Catalysed by 3-dehydroquinate dehydratase I: aroD (SG0102_05310).
Step 4: 3-Dehydroshikimate <=> Shikimate. Reaction R02413.
Step 5: Shikimate <=> Shikimate 3-phosphate. ATP + Shikimate <=> ADP + Shikimate 3-phosphate (R02412, EC 2.7.1.71). Catalysed by shikimate kinase: aroK (SG0102_11830).
Step 6: Shikimate 3-phosphate <=> 5-O-(1-Carboxyvinyl)-3-phosphoshikimate. Phosphoenolpyruvate + Shikimate 3-phosphate <=> Orthophosphate + 5-O-(1-Carboxyvinyl)-3-phosphoshikimate (R03460, EC 2.5.1.19). Catalysed by 3-phosphoshikimate 1-carboxyvinyltransferase: aroA (SG0102_11800).
Step 7: 5-O-(1-Carboxyvinyl)-3-phosphoshikimate <=> Chorismate. 5-O-(1-Carboxyvinyl)-3-phosphoshikimate <=> Chorismate + Orthophosphate (R01714, EC 4.2.3.5). Catalysed by chorismate synthase: aroC (SG0102_11810).

## Pimeloyl-ACP biosynthesis, BioC-BioH pathway, malonyl-ACP => pimeloyl-ACP (module M00572, partly present)
Step 1: Malonyl-[acyl-carrier protein] <=> Malonyl-[acp] methyl ester. Reaction R09543.
Step 2: Malonyl-[acp] methyl ester <=> 3-Ketoglutaryl-[acp] methyl ester. Malonyl-[acp] methyl ester + Malonyl-[acyl-carrier protein] <=> 3-Ketoglutaryl-[acp] methyl ester + CO2 + Acyl-carrier protein (R10115, EC 2.3.1.179). Catalysed by 3-oxoacyl-[acyl-carrier-protein] synthase II: fabF.
Step 3: 3-Ketoglutaryl-[acp] methyl ester <=> 3-Hydroxyglutaryl-[acp] methyl ester. 3-Ketoglutaryl-[acp] methyl ester + NADPH + H+ <=> 3-Hydroxyglutaryl-[acp] methyl ester + NADP+ (R10116, EC 1.1.1.100). Catalysed by 3-oxoacyl-[acyl-carrier protein] reductase: fabG_1, fabG_2.
Step 4: 3-Hydroxyglutaryl-[acp] methyl ester <=> Enoylglutaryl-[acp] methyl ester. 3-Hydroxyglutaryl-[acp] methyl ester <=> Enoylglutaryl-[acp] methyl ester + H2O (R10117, EC 4.2.1.59). Catalysed by 3-hydroxyacyl-[acyl-carrier-protein] dehydratase: fabZ.
Step 5: Enoylglutaryl-[acp] methyl ester <=> Glutaryl-[acp] methyl ester. Reaction R10118.
Step 6: Glutaryl-[acp] methyl ester <=> 3-Ketopimeloyl-[acp] methyl ester. Glutaryl-[acp] methyl ester + Malonyl-[acyl-carrier protein] <=> 3-Ketopimeloyl-[acp] methyl ester + CO2 + Acyl-carrier protein (R10119, EC 2.3.1.179). Catalysed by 3-oxoacyl-[acyl-carrier-protein] synthase II: fabF.
Step 7: 3-Ketopimeloyl-[acp] methyl ester <=> 3-Hydroxypimeloyl-[acp] methyl ester. 3-Ketopimeloyl-[acp] methyl ester + NADPH + H+ <=> 3-Hydroxypimeloyl-[acp] methyl ester + NADP+ (R10120, EC 1.1.1.100). Catalysed by 3-oxoacyl-[acyl-carrier protein] reductase: fabG_1, fabG_2.
Step 8: 3-Hydroxypimeloyl-[acp] methyl ester <=> Enoylpimeloyl-[acp] methyl ester. 3-Hydroxypimeloyl-[acp] methyl ester <=> Enoylpimeloyl-[acp] methyl ester + H2O (R10121, EC 4.2.1.59). Catalysed by 3-hydroxyacyl-[acyl-carrier-protein] dehydratase: fabZ.
Step 9: Enoylpimeloyl-[acp] methyl ester <=> Pimeloyl-[acyl-carrier protein] methyl ester. Reaction R10122.
Step 10: Pimeloyl-[acyl-carrier protein] methyl ester <=> Pimeloyl-[acyl-carrier protein]. Reaction R09725.

## Heme biosynthesis, plants and bacteria, glutamate => heme (module M00121, partly present)
Step 1: L-Glutamate <=> L-Glutamyl-tRNA(Glu). tRNA(Glu) + L-Glutamate + ATP <=> L-Glutamyl-tRNA(Glu) + Diphosphate + AMP (R05578, EC 6.1.1.17, 6.1.1.24). Catalysed by glutamyl-tRNA synthetase: gltX (SG0102_03420).
Step 2: L-Glutamyl-tRNA(Glu) <=> (S)-4-Amino-5-oxopentanoate. Reaction R04109.
Step 3: (S)-4-Amino-5-oxopentanoate <=> 5-Aminolevulinate. Reaction R02272.
Step 4: 5-Aminolevulinate <=> Porphobilinogen. 2 5-Aminolevulinate <=> Porphobilinogen + 2 H2O (R00036, EC 4.2.1.24). Catalysed by porphobilinogen synthase: SG0102_08530.
Step 5: Porphobilinogen <=> Hydroxymethylbilane. 4 Porphobilinogen + H2O <=> Hydroxymethylbilane + 4 Ammonia (R00084, EC 2.5.1.61). Catalysed by hydroxymethylbilane synthase: hemC (SG0102_08510).
Step 6: Hydroxymethylbilane <=> Uroporphyrinogen III. Hydroxymethylbilane <=> Uroporphyrinogen III + H2O (R03165, EC 4.2.1.75). Catalysed by uroporphyrinogen III methyltransferase / synthase: cobA_hemD (SG0102_08520).
Step 7: Uroporphyrinogen III <=> Coproporphyrinogen III. Reaction R03197.
Step 8: Coproporphyrinogen III <=> Protoporphyrinogen IX. Reaction R03220 or R06895.
Step 9: Protoporphyrinogen IX <=> Protoporphyrin. Protoporphyrinogen IX + 3 Quinone <=> Protoporphyrin + 3 Hydroquinone (R09489, EC 1.3.5.3). Catalysed by menaquinone-dependent protoporphyrinogen oxidase: SG0102_24360.
Step 10: Protoporphyrin <=> Heme. Reaction R00310.

## Siroheme biosynthesis, glutamyl-tRNA => siroheme (module M00846, partly present)
Step 1: L-Glutamyl-tRNA(Glu) <=> (S)-4-Amino-5-oxopentanoate. Reaction R04109.
Step 2: (S)-4-Amino-5-oxopentanoate <=> 5-Aminolevulinate. Reaction R02272.
Step 3: 5-Aminolevulinate <=> Porphobilinogen. Reaction R00036 (SG0102_08530), as in step 4 of module M00121.
Step 4: Porphobilinogen <=> Hydroxymethylbilane. Reaction R00084 (hemC), as in step 5 of module M00121.
Step 5: Hydroxymethylbilane <=> Uroporphyrinogen III. Reaction R03165 (cobA_hemD), as in step 6 of module M00121.
Step 6: Uroporphyrinogen III <=> Precorrin 2. 2 S-Adenosyl-L-methionine + Uroporphyrinogen III <=> 2 S-Adenosyl-L-homocysteine + Precorrin 2 (R03194, EC 2.1.1.107). Catalysed by uroporphyrinogen III methyltransferase / synthase: cobA_hemD.
Step 7: Precorrin 2 <=> Sirohydrochlorin. Precorrin 2 + NAD+ <=> Sirohydrochlorin + NADH + H+ (R03947, EC 1.3.1.76). Catalysed by precorrin-2 dehydrogenase: SG0102_08500.
Step 8: Sirohydrochlorin <=> Siroheme. Reaction R02864.

## Guanine ribonucleotide biosynthesis, IMP => GDP,GTP (module M00050, partly present)
Step 1: IMP <=> Xanthosine 5'-phosphate. IMP + NAD+ + H2O <=> Xanthosine 5'-phosphate + NADH + H+ (R01130, EC 1.1.1.205). Catalysed by IMP dehydrogenase: SG0102_09890.
Step 2: Xanthosine 5'-phosphate <=> GMP. ATP + Xanthosine 5'-phosphate + Ammonia <=> AMP + Diphosphate + GMP (R01230, EC 6.3.5.2). Catalysed by GMP synthase (glutamine-hydrolysing): guaA (SG0102_12530). Alternatively: ATP + Xanthosine 5'-phosphate + L-Glutamine + H2O <=> AMP + Diphosphate + GMP + L-Glutamate (R01231, EC 6.3.5.2). Catalysed by GMP synthase (glutamine-hydrolysing): guaA.
Step 3: GMP <=> GDP. ATP + GMP <=> ADP + GDP (R00332, EC 2.7.4.8). Catalysed by guanylate kinase: gmk (SG0102_16380).
Step 4: GDP <=> GTP. Reaction R00330.

## Fatty acid biosynthesis, initiation (module M00082, partly present)
Step 1: Acetyl-CoA <=> Malonyl-CoA. ATP + Acetyl-CoA + HCO3- <=> ADP + Orthophosphate + Malonyl-CoA (R00742, EC 6.4.1.2). Catalysed by acetyl-CoA carboxylase, biotin carboxylase subunit: accC (SG0102_01450); acetyl-CoA carboxylase carboxyl transferase subunit alpha: accA (SG0102_01470); acetyl-CoA carboxylase carboxyl transferase subunit beta: accD (SG0102_01460).
Step 2: Malonyl-CoA <=> Malonyl-[acyl-carrier protein]. Malonyl-CoA + Acyl-carrier protein <=> CoA + Malonyl-[acyl-carrier protein] (R01626, EC 2.3.1.39). Catalysed by [acyl-carrier-protein] S-malonyltransferase: fabD (SG0102_01520).
Step 3: From the substrate of step 1: Acetyl-CoA <=> Acetyl-[acyl-carrier protein]. Reaction R01624.
Step 4: Acetyl-[acyl-carrier protein] + Malonyl-[acyl-carrier protein] <=> Acetoacetyl-[acp]. Reaction R04355 (fabF), as in step 1 of module M00083.
- Alternative to steps 3-4: Acetyl-CoA + Malonyl-[acyl-carrier protein] <=> Acetoacetyl-[acp]. Acetyl-CoA + Malonyl-[acyl-carrier protein] <=> Acetoacetyl-[acp] + CoA + CO2 (R10707, EC 2.3.1.180). Catalysed by 3-oxoacyl-[acyl-carrier-protein] synthase III: fabH (SG0102_01490).

## Tyrosine biosynthesis, chorismate => HPP => tyrosine (module M00025, partly present)
Step 1: Chorismate <=> Prephenate (R01715, EC 5.4.99.5). Catalysed by chorismate mutase / prephenate dehydratase: pheA (SG0102_11820).
Step 2: Prephenate <=> 3-(4-Hydroxyphenyl)pyruvate. Prephenate + NAD+ <=> 3-(4-Hydroxyphenyl)pyruvate + CO2 + NADH + H+ (R01728, EC 1.3.1.12). Catalysed by prephenate dehydrogenase: tyrC (SG0102_10970).
Step 3: 3-(4-Hydroxyphenyl)pyruvate <=> L-Tyrosine. L-Tyrosine + 2-Oxoglutarate <=> 3-(4-Hydroxyphenyl)pyruvate + L-Glutamate (R00734, EC 2.6.1.9). Catalysed by histidinol-phosphate aminotransferase: hisC_1, hisC_2.

## C10-C20 isoprenoid biosynthesis, bacteria (module M00364, partly present)
Step 1: Dimethylallyl diphosphate + Isopentenyl diphosphate <=> Geranyl diphosphate. Dimethylallyl diphosphate + Isopentenyl diphosphate <=> Diphosphate + Geranyl diphosphate (R01658, EC 2.5.1.1). Catalysed by geranylgeranyl diphosphate synthase, type II: ispA (SG0102_15610).
Step 2: Geranyl diphosphate + Isopentenyl diphosphate <=> trans,trans-Farnesyl diphosphate. Geranyl diphosphate + Isopentenyl diphosphate <=> Diphosphate + trans,trans-Farnesyl diphosphate (R02003, EC 2.5.1.10). Catalysed by geranylgeranyl diphosphate synthase, type II: ispA.
Step 3: trans,trans-Farnesyl diphosphate + Isopentenyl diphosphate <=> Geranylgeranyl diphosphate. trans,trans-Farnesyl diphosphate + Isopentenyl diphosphate <=> Diphosphate + Geranylgeranyl diphosphate (R02061, EC 2.5.1.29). Catalysed by geranylgeranyl diphosphate synthase, type II: ispA.

## Adenine ribonucleotide biosynthesis, IMP => ADP,ATP (module M00049, partly present)
Step 1: IMP <=> N6-(1,2-Dicarboxyethyl)-AMP. GTP + IMP + L-Aspartate <=> GDP + Orthophosphate + N6-(1,2-Dicarboxyethyl)-AMP (R01135, EC 6.3.4.4). Catalysed by adenylosuccinate synthase: purA (SG0102_12510).
Step 2: N6-(1,2-Dicarboxyethyl)-AMP <=> AMP. N6-(1,2-Dicarboxyethyl)-AMP <=> Fumarate + AMP (R01083, EC 4.3.2.2). Catalysed by adenylosuccinate lyase: purB.
Step 3: AMP <=> ADP. ATP + AMP <=> 2 ADP (R00127, EC 2.7.4.3). Catalysed by adenylate kinase: adk (SG0102_24070).
Step 4: ADP <=> ATP. Reaction R00331.

## Pyrimidine ribonucleotide biosynthesis, UMP => UDP/UTP,CDP/CTP (module M00052, partly present)
Step 1: UMP <=> UDP. ATP + UMP <=> ADP + UDP (R00158, EC 2.7.4.22). Catalysed by uridylate kinase: pyrH (SG0102_16080).
Step 2: UDP <=> UTP. Reaction R00156.
Step 3: UTP <=> CTP. ATP + UTP + Ammonia <=> ADP + Orthophosphate + CTP (R00571, EC 6.3.4.2). Catalysed by CTP synthase: pyrG (SG0102_01630). Alternatively: ATP + UTP + L-Glutamine + H2O <=> ADP + Orthophosphate + CTP + L-Glutamate (R00573, EC 6.3.4.2). Catalysed by CTP synthase: pyrG.
Step 4: CTP <=> CDP. Reaction R00570.

## Isoleucine biosynthesis, pyruvate => 2-oxobutanoate (module M00535, partly present)
Step 1: Pyruvate <=> (R)-2-Methylmalate. Reaction R07399.
Step 2: (R)-2-Methylmalate <=> 2-Methylmaleate. (R)-2-Methylmalate <=> 2-Methylmaleate + H2O (R03896, EC 4.2.1.35). Catalysed by 3-isopropylmalate/(R)-2-methylmalate dehydratase large subunit: leuC; 3-isopropylmalate/(R)-2-methylmalate dehydratase small subunit: leuD.
Step 3: 2-Methylmaleate <=> D-erythro-3-Methylmalate. 2-Methylmaleate + H2O <=> D-erythro-3-Methylmalate (R03898, EC 4.2.1.35). Catalysed by 3-isopropylmalate/(R)-2-methylmalate dehydratase large subunit: leuC; 3-isopropylmalate/(R)-2-methylmalate dehydratase small subunit: leuD.
Step 4: D-erythro-3-Methylmalate <=> 2-Oxobutanoate. 2-Oxobutanoate + CO2 + NADH + H+ <=> D-erythro-3-Methylmalate + NAD+ (R00994, EC 1.1.1.85). Catalysed by 3-isopropylmalate dehydrogenase: leuB.

## Cysteine biosynthesis, methionine => cysteine (module M00609, partly present)
Step 1: L-Methionine <=> S-Adenosyl-L-methionine. Orthophosphate + Diphosphate + S-Adenosyl-L-methionine <=> ATP + L-Methionine + H2O (R00177, EC 2.5.1.6). Catalysed by S-adenosylmethionine synthetase: metK (SG0102_20490).
Step 2: S-Adenosyl-L-methionine <=> S-Adenosyl-L-homocysteine. Reaction R10404.
Step 3: S-Adenosyl-L-homocysteine <=> S-Ribosyl-L-homocysteine. S-Adenosyl-L-homocysteine + H2O <=> S-Ribosyl-L-homocysteine + Adenine (R00194, EC 3.2.2.9). Catalysed by adenosylhomocysteine nucleosidase: mtnN (SG0102_14870).
Step 4: S-Ribosyl-L-homocysteine <=> L-Homocysteine. S-Ribosyl-L-homocysteine <=> (S)-4,5-Dihydroxypentane-2,3-dione + L-Homocysteine (R01291, EC 4.4.1.21). Catalysed by S-ribosylhomocysteine lyase: luxS_1 (SG0102_04360), luxS_2 (SG0102_04600).
Step 5: L-Homocysteine <=> L-Cystathionine. Reaction R10305.
Step 6: L-Cystathionine <=> L-Cysteine. Reaction R01001.

## Pyrimidine deoxyribonucleotide biosynthesis, UDP => dTTP (module M00938, partly present)
Step 1: UDP <=> dUDP. Reaction R02018.
Step 2: dUDP <=> dUTP. Reaction R02331.
Step 3: dUTP <=> dUMP. dUTP + H2O <=> dUMP + Diphosphate (R02100, EC 3.6.1.23). Catalysed by dUTP diphosphatase: dut (SG0102_29320).
Step 4: dUMP <=> dTMP. dUMP + 5,10-Methylenetetrahydrofolate <=> Dihydrofolate + dTMP (R02101, EC 2.1.1.45). Catalysed by thymidylate synthase: thyA1 (SG0102_11840).
Step 5: dTMP <=> dTDP. ATP + dTMP <=> ADP + dTDP (R02094, EC 2.7.4.9). Catalysed by dTMP kinase: tmk (SG0102_00130).
Step 6: dTDP <=> dTTP. Reaction R02093.

## Serine biosynthesis, glycerate-3P => serine (module M00020, partly present)
Step 1: 3-Phospho-D-glycerate <=> 3-Phosphonooxypyruvate. 3-Phospho-D-glycerate + NAD+ <=> 3-Phosphonooxypyruvate + NADH + H+ (R01513, EC 1.1.1.95). Catalysed by D-3-phosphoglycerate dehydrogenase / 2-oxoglutarate reductase: SG0102_02940.
Step 2: 3-Phosphonooxypyruvate <=> O-Phospho-L-serine. O-Phospho-L-serine + 2-Oxoglutarate <=> 3-Phosphonooxypyruvate + L-Glutamate (R04173, EC 2.6.1.52). Catalysed by phosphoserine aminotransferase: SG0102_02930.
Step 3: O-Phospho-L-serine <=> L-Serine. Reaction R00582.

## Further reactions
- (S)-3-Hydroxyhexadecanoyl-CoA <=> 3-Oxopalmitoyl-CoA. (S)-3-Hydroxyhexadecanoyl-CoA + NAD+ <=> 3-Oxopalmitoyl-CoA + NADH + H+ (R04737, EC 1.1.1.35). Catalysed by 3-hydroxyacyl-CoA dehydrogenase: SG0102_21390.
- (S)-3-Hydroxytetradecanoyl-CoA <=> 3-Oxotetradecanoyl-CoA. (S)-3-Hydroxytetradecanoyl-CoA + NAD+ <=> 3-Oxotetradecanoyl-CoA + NADH (R04739, EC 1.1.1.35). Catalysed by 3-hydroxyacyl-CoA dehydrogenase: SG0102_21390.
- (S)-3-Hydroxydodecanoyl-CoA <=> 3-Oxododecanoyl-CoA. (S)-3-Hydroxydodecanoyl-CoA + NAD+ <=> 3-Oxododecanoyl-CoA + NADH + H+ (R04741, EC 1.1.1.35). Catalysed by 3-hydroxyacyl-CoA dehydrogenase: SG0102_21390.
- (S)-Hydroxydecanoyl-CoA <=> 3-Oxodecanoyl-CoA. (S)-Hydroxydecanoyl-CoA + NAD+ <=> 3-Oxodecanoyl-CoA + NADH + H+ (R04743, EC 1.1.1.35). Catalysed by 3-hydroxyacyl-CoA dehydrogenase: SG0102_21390.
- (S)-3-Hydroxyoctanoyl-CoA <=> 3-Oxooctanoyl-CoA. (S)-3-Hydroxyoctanoyl-CoA + NAD+ <=> 3-Oxooctanoyl-CoA + NADH + H+ (R04745, EC 1.1.1.35). Catalysed by 3-hydroxyacyl-CoA dehydrogenase: SG0102_21390.
- (S)-Hydroxyhexanoyl-CoA <=> 3-Oxohexanoyl-CoA. (S)-Hydroxyhexanoyl-CoA + NAD+ <=> 3-Oxohexanoyl-CoA + NADH + H+ (R04748, EC 1.1.1.35). Catalysed by 3-hydroxyacyl-CoA dehydrogenase: SG0102_21390.
- (S)-3-Hydroxybutanoyl-CoA <=> Acetoacetyl-CoA. (S)-3-Hydroxybutanoyl-CoA + NAD+ <=> Acetoacetyl-CoA + NADH + H+ (R01975, EC 1.1.1.35). Catalysed by 3-hydroxyacyl-CoA dehydrogenase: SG0102_21390.
- Fumarate <=> (S)-Malate. (S)-Malate <=> Fumarate + H2O (R01082, EC 4.2.1.2). Catalysed by fumarate hydratase subunit alpha: SG0102_24410; fumarate hydratase subunit beta: SG0102_24400.
- Acetaldehyde <=> Acetyl-CoA. Acetaldehyde + CoA + NAD+ <=> Acetyl-CoA + NADH + H+ (R00228, EC 1.2.1.10). Catalysed by acetaldehyde dehydrogenase / alcohol dehydrogenase: adhE (SG0102_06660).
- Acetyl-CoA <=> Pyruvate. 2 Reduced ferredoxin + Acetyl-CoA + CO2 + 2 H+ <=> 2 Oxidized ferredoxin + Pyruvate + CoA (R01196, EC 1.2.7.1). Catalysed by pyruvate-ferredoxin/flavodoxin oxidoreductase: SG0102_20800.
- Acetyl-CoA <=> Pyruvate. Pyruvate + CoA + Oxidized flavodoxin <=> Acetyl-CoA + CO2 + Reduced flavodoxin (R10866, EC 1.2.8.1). Catalysed by pyruvate-ferredoxin/flavodoxin oxidoreductase: SG0102_20800.
- Pyruvate <=> Phosphoenolpyruvate. ATP + Pyruvate + Orthophosphate <=> AMP + Phosphoenolpyruvate + Diphosphate (R00206, EC 2.7.9.1). Catalysed by pyruvate, orthophosphate dikinase: ppdK (SG0102_18460).
- 2-Oxoglutarate <=> L-Glutamate. L-Glutamate + NADP+ + H2O <=> 2-Oxoglutarate + Ammonia + NADPH + H+ (R00248, EC 1.4.1.13, 1.4.1.4). Catalysed by glutamate dehydrogenase (NADP+): gdh (SG0102_05940); glutamate synthase (NADPH) large chain: SG0102_24340; glutamate synthase (NADPH) small chain: SG0102_06800, gltD (SG0102_24330).
- 5'-Methylthioadenosine <=> 5-Methylthio-D-ribose. 5'-Methylthioadenosine + H2O <=> Adenine + 5-Methylthio-D-ribose (R01401, EC 3.2.2.9). Catalysed by adenosylhomocysteine nucleosidase: mtnN.
- 5'-Methylthioadenosine <=> S-Methyl-5-thio-D-ribose 1-phosphate. 5'-Methylthioadenosine + Orthophosphate <=> Adenine + S-Methyl-5-thio-D-ribose 1-phosphate (R01402, EC 2.4.2.28). Catalysed by purine-nucleoside/S-methyl-5'-thioadenosine phosphorylase / adenosine deaminase: ylmD (SG0102_16400).
- CTP + D-Ribitol 5-phosphate <=> CDP-ribitol. CTP + D-Ribitol 5-phosphate <=> Diphosphate + CDP-ribitol (R02921, EC 2.7.7.40). Catalysed by D-ribitol-5-phosphate cytidylyltransferase: tarI (SG0102_21270).
- L-2-Aminoadipate <=> 2-Oxoadipate. L-2-Aminoadipate + 2-Oxoglutarate <=> 2-Oxoadipate + L-Glutamate (R01939, EC 2.6.1.39). Catalysed by 2-aminoadipate transaminase: SG0102_04050.
- D-Glycerate <=> 2-Phospho-D-glycerate. D-Glycerate + ATP <=> 2-Phospho-D-glycerate + ADP (R08572, EC 2.7.1.165). Catalysed by glycerate 2-kinase: SG0102_19850, garK (SG0102_20670).
- 2-Phosphoglycolate <=> Glycolate. 2-Phosphoglycolate + H2O <=> Glycolate + Orthophosphate (R01334, EC 3.1.3.18). Catalysed by phosphoglycolate phosphatase: SG0102_08790, SG0102_24630.
- Glyoxylate + L-Glutamate <=> 2-Oxoglutarate + Glycine. Glycine + 2-Oxoglutarate <=> Glyoxylate + L-Glutamate (R00372, EC 2.6.1.-). Catalysed by 2-aminoadipate transaminase: SG0102_04050.
- Glyoxylate <=> Glycine. L-Alanine + Glyoxylate <=> Pyruvate + Glycine (R00369, EC 2.6.1.-). Catalysed by 2-aminoadipate transaminase: SG0102_04050.
- Uridine <=> alpha-D-Ribose 1-phosphate. Uridine + Orthophosphate <=> Uracil + alpha-D-Ribose 1-phosphate (R01876, EC 2.4.2.2). Catalysed by pyrimidine-nucleoside phosphorylase: pdp (SG0102_25250).
- Guanosine <=> alpha-D-Ribose 1-phosphate. Guanosine + Orthophosphate <=> Guanine + alpha-D-Ribose 1-phosphate (R02147, EC 2.4.2.1). Catalysed by purine-nucleoside phosphorylase: deoD_1 (SG0102_03750); purine-nucleoside phosphorylase: deoD_2 (SG0102_07430); purine-nucleoside/S-methyl-5'-thioadenosine phosphorylase / adenosine deaminase: ylmD.
- 5-Amino-6-(5'-phospho-D-ribitylamino)uracil <=> 5-Amino-6-(1-D-ribitylamino)uracil. 5-Amino-6-(5'-phospho-D-ribitylamino)uracil + H2O <=> 5-Amino-6-(1-D-ribitylamino)uracil + Orthophosphate (R07280, EC 3.1.3.104). Catalysed by FMN hydrolase / 5-amino-6-(5-phospho-D-ribitylamino)uracil phosphatase: SG0102_09960.
- Riboflavin <=> FMN. ATP + Riboflavin <=> ADP + FMN (R00549, EC 2.7.1.26). Catalysed by riboflavin kinase / FMN adenylyltransferase: ribC (SG0102_19280).
- FMN <=> FAD. ATP + FMN <=> Diphosphate + FAD (R00161, EC 2.7.7.2). Catalysed by riboflavin kinase / FMN adenylyltransferase: ribC.
- Adenylyl-[sulfur-carrier protein] <=> Thiocarboxy-[sulfur-carrier protein]. [Enzyme]-S-sulfanylcysteine + Adenylyl-[sulfur-carrier protein] + Reduced acceptor <=> AMP + Thiocarboxy-[sulfur-carrier protein] + [Enzyme]-cysteine + Acceptor (R07461, EC 2.8.1.4). Catalysed by tRNA uracil 4-sulfurtransferase: thiI (SG0102_10050).
- 4-Amino-5-hydroxymethyl-2-methylpyrimidine diphosphate + 2-(2-Carboxy-4-methylthiazol-5-yl)ethyl phosphate <=> Thiamin monophosphate. 4-Amino-5-hydroxymethyl-2-methylpyrimidine diphosphate + 2-(2-Carboxy-4-methylthiazol-5-yl)ethyl phosphate <=> Thiamin monophosphate + Diphosphate + CO2 (R10712, EC 2.5.1.3). Catalysed by hydroxymethylpyrimidine kinase / phosphomethylpyrimidine kinase / thiamine-phosphate diphosphorylase: thiDE.
- 2,3,4,5-Tetrahydrodipicolinate <=> N-Acetyl-L-2-amino-6-oxopimelate. 2,3,4,5-Tetrahydrodipicolinate + Acetyl-CoA + H2O <=> N-Acetyl-L-2-amino-6-oxopimelate + CoA (R04364, EC 2.3.1.89). Catalysed by tetrahydrodipicolinate N-acetyltransferase: dapH (SG0102_25500).
- (3S)-3-Hydroxyadipyl-CoA <=> 3-Oxoadipyl-CoA. (3S)-3-Hydroxyadipyl-CoA + NAD+ <=> 3-Oxoadipyl-CoA + NADH + H+ (R06941, EC 1.1.1.157, 1.1.1.35). Catalysed by 3-hydroxyacyl-CoA dehydrogenase: SG0102_21390; 3-hydroxybutyryl-CoA dehydrogenase: SG0102_27390.
- 2,5-Diamino-6-(5-phospho-D-ribosylamino)pyrimidin-4(3H)-one <=> 2,5-Diamino-6-(5-phospho-D-ribitylamino)pyrimidin-4(3H)-one. 2,5-Diamino-6-(5-phospho-D-ribosylamino)pyrimidin-4(3H)-one + NADH + H+ <=> 2,5-Diamino-6-(5-phospho-D-ribitylamino)pyrimidin-4(3H)-one + NAD+ (R09375, EC 1.1.1.302). Catalysed by 2,5-diamino-6-(ribosylamino)-4(3H)-pyrimidinone 5'-phosphate reductase: SG0102_14100.
- L-Leucine <=> 4-Methyl-2-oxopentanoate. L-Leucine + 2-Oxoglutarate <=> 4-Methyl-2-oxopentanoate + L-Glutamate (R01090, EC 2.6.1.42). Catalysed by branched-chain amino acid aminotransferase: ilvK.
- D-Fructose 6-phosphate <=> D-Mannose 6-phosphate. D-Mannose 6-phosphate <=> D-Fructose 6-phosphate (R00772, EC 5.3.1.8). Catalysed by mannose-6-phosphate isomerase: pmi (SG0102_13830).
- Indoleglycerol phosphate <=> Indole. Indoleglycerol phosphate <=> Indole + D-Glyceraldehyde 3-phosphate (R02340, EC 4.2.1.20). Catalysed by tryptophan synthase alpha chain: trpA; tryptophan synthase beta chain: trpB.
- 2-Dehydropantoate <=> (R)-Pantoate. (R)-Pantoate + NADP+ <=> 2-Dehydropantoate + NADPH + H+ (R02472, EC 1.1.1.169). Catalysed by 2-dehydropantoate 2-reductase: SG0102_15440, arbA (SG0102_29860).
- Nitrogen <=> Ammonia. 16 ATP + Nitrogen + 8 Reduced ferredoxin + 8 H+ + 16 H2O <=> 16 Orthophosphate + 16 ADP + 8 Oxidized ferredoxin + 2 Ammonia + Hydrogen (R05185, EC 1.18.6.1). Catalysed by nitrogenase iron protein NifH: SG0102_13040.
- 5,10-Methylenetetrahydrofolate <=> 5-Methyltetrahydrofolate. 5-Methyltetrahydrofolate + NAD+ <=> 5,10-Methylenetetrahydrofolate + NADH + H+ (R07168, EC 1.5.1.54). Catalysed by methylenetetrahydrofolate reductase (NADH): metF (SG0102_03480).
- 2-Oxo-3-hydroxy-4-phosphobutanoate <=> O-Phospho-4-hydroxy-L-threonine. O-Phospho-4-hydroxy-L-threonine + 2-Oxoglutarate <=> 2-Oxo-3-hydroxy-4-phosphobutanoate + L-Glutamate (R05085, EC 2.6.1.52). Catalysed by phosphoserine aminotransferase: SG0102_02930.
- 2-[(L-Alanin-3-ylcarbamoyl)methyl]-2-hydroxybutanedioate <=> 2-[(2-Aminoethylcarbamoyl)methyl]-2-hydroxybutanedioate. 2-[(L-Alanin-3-ylcarbamoyl)methyl]-2-hydroxybutanedioate <=> 2-[(2-Aminoethylcarbamoyl)methyl]-2-hydroxybutanedioate + CO2 (R12309, EC 4.1.1.117). Catalysed by 2-[(L-alanin-3-ylcarbamoyl)methyl]-2-hydroxybutanedioate decarboxylase: lysA_1 (SG0102_00780).
- Adenosine <=> Inosine. Adenosine + H2O <=> Inosine + Ammonia (R01560, EC 3.5.4.4). Catalysed by purine-nucleoside/S-methyl-5'-thioadenosine phosphorylase / adenosine deaminase: ylmD.
- Inosine <=> Hypoxanthine. Inosine + Orthophosphate <=> Hypoxanthine + alpha-D-Ribose 1-phosphate (R01863, EC 2.4.2.1). Catalysed by purine-nucleoside phosphorylase: deoD_1; purine-nucleoside phosphorylase: deoD_2; purine-nucleoside/S-methyl-5'-thioadenosine phosphorylase / adenosine deaminase: ylmD.
- Thiamin monophosphate <=> Thiamine. Thiamin monophosphate + H2O <=> Thiamine + Orthophosphate (R02135, EC 3.1.3.100). Catalysed by ribosome biogenesis GTPase / thiamine phosphate phosphatase: rsgA (SG0102_16320).
- Thiamine <=> Thiamin diphosphate. ATP + Thiamine <=> AMP + Thiamin diphosphate (R00619, EC 2.7.6.2). Catalysed by thiamine pyrophosphokinase: SG0102_16300.
- 2-trans,6-trans-Farnesal <=> Farnesoic acid. 2-trans,6-trans-Farnesal + NAD+ + H2O <=> Farnesoic acid + NADH + H+ (R08146, EC 1.2.1.3). Catalysed by aldehyde dehydrogenase (NAD+): SG0102_19720, aldH (SG0102_29590).
- 3-Ureidopropionate <=> beta-Alanine. 3-Ureidopropionate + H2O <=> beta-Alanine + CO2 + Ammonia (R00905, EC 3.5.1.6). Catalysed by beta-ureidopropionase: SG0102_25520.
- (R)-3-Ureidoisobutyrate <=> (R)-3-Amino-2-methylpropanoate. (R)-3-Ureidoisobutyrate + H2O <=> (R)-3-Amino-2-methylpropanoate + CO2 + Ammonia (R04666, EC 3.5.1.6). Catalysed by beta-ureidopropionase: SG0102_25520.
- Dethiobiotin <=> Biotin. Dethiobiotin + Sulfur donor + 2 S-Adenosyl-L-methionine + 2 e- + 2 H+ <=> Biotin + 2 L-Methionine + 2 5'-Deoxyadenosine (R01078, EC 2.8.1.6). Catalysed by biotin synthase: bioB (SG0102_13140).
- L-Threonine <=> 2-Oxobutanoate. L-Threonine <=> 2-Oxobutanoate + Ammonia (R00996, EC 4.3.1.19). Catalysed by threonine dehydratase: SG0102_01810.
- 7,8-Dihydroneopterin 3'-triphosphate <=> 6-Pyruvoyltetrahydropterin. 7,8-Dihydroneopterin 3'-triphosphate <=> 6-Pyruvoyltetrahydropterin + Triphosphate (R04286, EC 4.2.3.12). Catalysed by 6-pyruvoyltetrahydropterin/6-carboxytetrahydropterin synthase: SG0102_05330.
- Ammonia <=> L-Glutamine. ATP + L-Glutamate + Ammonia <=> ADP + Orthophosphate + L-Glutamine (R00253, EC 6.3.1.2). Catalysed by glutamine synthetase: SG0102_03640.
- Reduced FMN <=> FMN. Reduced FMN + NAD+ <=> FMN + NADH + H+ (R05705, EC 1.5.1.39). Catalysed by FMN reductase [NAD(P)H]: SG0102_24590.
- L-Serine <=> Pyruvate. L-Serine <=> Pyruvate + Ammonia (R00220, EC 4.3.1.17, 4.3.1.19). Catalysed by L-serine dehydratase: SG0102_10550; threonine dehydratase: SG0102_01810.
- 3-Aminopropanal <=> beta-Alanine. 3-Aminopropanal + NAD+ + H2O <=> beta-Alanine + NADH + H+ (R00904, EC 1.2.1.3). Catalysed by aldehyde dehydrogenase (NAD+): SG0102_19720, aldH.
- Decaprenol phosphate + UDP-N-acetyl-D-glucosamine <=> GlcNAc-pyrophosphoryldecaprenol. UDP-N-acetyl-D-glucosamine + Decaprenol phosphate <=> UMP + GlcNAc-pyrophosphoryldecaprenol (R12075, EC 2.7.8.35). Catalysed by UDP-GlcNAc:undecaprenyl-phosphate/decaprenyl-phosphate GlcNAc-1-phosphate transferase: SG0102_00250.
